Naphthalene degradation in Desulfomonile tiedjei (strain ATCC 49306 / DSM 6799 / DCB-1)
Subsystem of Path2Models BMID000000142679, a genome-scale metabolic model of Desulfomonile tiedjei (strain ATCC 49306 / DSM 6799 / DCB-1). It holds 2 reactions and 1 gene.
The model assigns no subsystems; reactions are grouped by the KEGG pathway of their KEGG reaction, so a group may be only a fragment of its pathway. Arrows are two-way because the pipeline did not curate directions.

1. 1-hydroxymethylnaphthalene:NAD+ oxidoreductase, EC 1.1.1.1
   H(+) + NADH(2-) + 1-naphthaldehyde <-> (1-naphthyl)methanol + NAD(+)  (intracellular)
   Genes: Desti_0218
   KEGG R06917

2. (2-naphthyl)methanol:NAD+ oxidoreductase, EC 1.1.1.1, 1.1.1.90
   H(+) + NADH(2-) + 2-naphthaldehyde <-> (2-naphthyl)methanol + NAD(+)  (intracellular)
   Genes: Desti_0218
   KEGG R06927